Biosynthesis of secondary metabolites - Cucumis melo (muskmelon) (part 2 of 5)
KEGG pathway cmo01110
Organism: Cucumis melo (muskmelon) (Eukaryotes > Plants > Eudicots > Cucumber family)
Derived from the reference map by orthology, which does not show that the pathway is active here.

Riboflavin biosynthesis, plants and bacteria, GTP => riboflavin/FMN/FAD (module M00125, complete in this genome):
Step 3: 5-Amino-6-(5'-phosphoribosylamino)uracil <=> 5-Amino-6-(5'-phospho-D-ribitylamino)uracil. 5-Amino-6-(5'-phospho-D-ribitylamino)uracil + NADP+ <=> 5-Amino-6-(5'-phosphoribosylamino)uracil + NADPH + H+ (R03458, EC 1.1.1.193). Catalysed by diaminohydroxyphosphoribosylaminopyrimidine deaminase / 5-amino-6-(5-phosphoribosylamino)uracil reductase: 103487221, 103487222, 103497730.
Step 4: 5-Amino-6-(5'-phospho-D-ribitylamino)uracil <=> 5-Amino-6-(1-D-ribitylamino)uracil. 5-Amino-6-(5'-phospho-D-ribitylamino)uracil + H2O <=> 5-Amino-6-(1-D-ribitylamino)uracil + Orthophosphate (R07280, EC 3.1.3.104). Catalysed by FMN hydrolase / 5-amino-6-(5-phospho-D-ribitylamino)uracil phosphatase: 103485900, 103501525; 5-amino-6-(5-phospho-D-ribitylamino)uracil phosphatase: 103493158.
Step 5: New starting compound: D-Ribulose 5-phosphate <=> L-3,4-Dihydroxybutan-2-one 4-phosphate. D-Ribulose 5-phosphate <=> L-3,4-Dihydroxybutan-2-one 4-phosphate + Formate (R07281, EC 4.1.99.12). Catalysed by 3,4-dihydroxy 2-butanone 4-phosphate synthase / GTP cyclohydrolase II: 103488598, 103501159.
Step 6: 5-Amino-6-(1-D-ribitylamino)uracil + L-3,4-Dihydroxybutan-2-one 4-phosphate <=> 6,7-Dimethyl-8-(D-ribityl)lumazine. 5-Amino-6-(1-D-ribitylamino)uracil + L-3,4-Dihydroxybutan-2-one 4-phosphate <=> 6,7-Dimethyl-8-(D-ribityl)lumazine + 2 H2O + Orthophosphate (R04457, EC 2.5.1.78). Catalysed by 6,7-dimethyl-8-ribityllumazine synthase: 103488575.
Step 7: 6,7-Dimethyl-8-(D-ribityl)lumazine <=> Riboflavin. 2 6,7-Dimethyl-8-(D-ribityl)lumazine <=> Riboflavin + 5-Amino-6-(1-D-ribitylamino)uracil (R00066, EC 2.5.1.9). Catalysed by riboflavin synthase: 103490522, 127151665.
Step 8: Riboflavin <=> FMN. ATP + Riboflavin <=> ADP + FMN (R00549, EC 2.7.1.26). Catalysed by riboflavin kinase / FMN hydrolase: 103485993, 103495504.
Step 9: FMN <=> FAD. ATP + FMN <=> Diphosphate + FAD (R00161, EC 2.7.7.2). Catalysed by FAD synthetase: 103488775.

C5 isoprenoid biosynthesis, non-mevalonate pathway (module M00096, complete in this genome):
Step 1: D-Glyceraldehyde 3-phosphate + Pyruvate <=> 1-Deoxy-D-xylulose 5-phosphate. Pyruvate + D-Glyceraldehyde 3-phosphate <=> 1-Deoxy-D-xylulose 5-phosphate + CO2 (R05636, EC 2.2.1.7). Catalysed by 1-deoxy-D-xylulose-5-phosphate synthase: 103488276, 103491851, 103491852, 103494295, 103497896.
Step 2: 1-Deoxy-D-xylulose 5-phosphate <=> 2-C-Methyl-D-erythritol 4-phosphate. 2-C-Methyl-D-erythritol 4-phosphate + NADP+ <=> 1-Deoxy-D-xylulose 5-phosphate + NADPH + H+ (R05688, EC 1.1.1.267). Catalysed by 1-deoxy-D-xylulose-5-phosphate reductoisomerase: 103502405.
Step 3: 2-C-Methyl-D-erythritol 4-phosphate <=> 4-(Cytidine 5'-diphospho)-2-C-methyl-D-erythritol. 2-C-Methyl-D-erythritol 4-phosphate + CTP <=> 4-(Cytidine 5'-diphospho)-2-C-methyl-D-erythritol + Diphosphate (R05633, EC 2.7.7.60). Catalysed by 2-C-methyl-D-erythritol 4-phosphate cytidylyltransferase: 103493283.
Step 4: 4-(Cytidine 5'-diphospho)-2-C-methyl-D-erythritol <=> 2-Phospho-4-(cytidine 5'-diphospho)-2-C-methyl-D-erythritol. 4-(Cytidine 5'-diphospho)-2-C-methyl-D-erythritol + ATP <=> 2-Phospho-4-(cytidine 5'-diphospho)-2-C-methyl-D-erythritol + ADP (R05634, EC 2.7.1.148). Catalysed by 4-diphosphocytidyl-2-C-methyl-D-erythritol kinase: 103492448.
Step 5: 2-Phospho-4-(cytidine 5'-diphospho)-2-C-methyl-D-erythritol <=> 2-C-Methyl-D-erythritol 2,4-cyclodiphosphate. 2-Phospho-4-(cytidine 5'-diphospho)-2-C-methyl-D-erythritol <=> 2-C-Methyl-D-erythritol 2,4-cyclodiphosphate + CMP (R05637, EC 4.6.1.12). Catalysed by 2-C-methyl-D-erythritol 2,4-cyclodiphosphate synthase: 103493142.
Step 6: 2-C-Methyl-D-erythritol 2,4-cyclodiphosphate <=> 1-Hydroxy-2-methyl-2-butenyl 4-diphosphate. 2-C-Methyl-D-erythritol 2,4-cyclodiphosphate + 2 Reduced ferredoxin <=> 1-Hydroxy-2-methyl-2-butenyl 4-diphosphate + H2O + 2 Oxidized ferredoxin (R08689, EC 1.17.7.1). Catalysed by (E)-4-hydroxy-3-methylbut-2-enyl-diphosphate synthase: 103501942. Alternatively: 1-Hydroxy-2-methyl-2-butenyl 4-diphosphate + H2O + Oxidized flavodoxin <=> 2-C-Methyl-D-erythritol 2,4-cyclodiphosphate + Reduced flavodoxin (R10859, EC 1.17.7.3). Catalysed by (E)-4-hydroxy-3-methylbut-2-enyl-diphosphate synthase: 103501942.
Step 7: 1-Hydroxy-2-methyl-2-butenyl 4-diphosphate <=> Isopentenyl diphosphate. 1-Hydroxy-2-methyl-2-butenyl 4-diphosphate + 2 Reduced ferredoxin + 2 H+ <=> Isopentenyl diphosphate + 2 Oxidized ferredoxin + H2O (R05884, EC 1.17.7.4). Catalysed by 4-hydroxy-3-methylbut-2-en-1-yl diphosphate reductase: 103495189.
Step 8: Isopentenyl diphosphate <=> Dimethylallyl diphosphate (R01123, EC 5.3.3.2). Catalysed by isopentenyl-diphosphate Delta-isomerase: 103485883, 103487224.

Lysine biosynthesis, DAP aminotransferase pathway, aspartate => lysine (module M00527, complete in this genome):
Step 1: L-Aspartate <=> 4-Phospho-L-aspartate. ATP + L-Aspartate <=> ADP + 4-Phospho-L-aspartate (R00480, EC 2.7.2.4). Catalysed by aspartate kinase: 103503163; bifunctional aspartokinase / homoserine dehydrogenase 1: 103498669.
Step 2: 4-Phospho-L-aspartate <=> L-Aspartate 4-semialdehyde. L-Aspartate 4-semialdehyde + Orthophosphate + NADP+ <=> 4-Phospho-L-aspartate + NADPH + H+ (R02291, EC 1.2.1.11). Catalysed by aspartate-semialdehyde dehydrogenase: 103487549.
Step 3: L-Aspartate 4-semialdehyde <=> (2S,4S)-4-Hydroxy-2,3,4,5-tetrahydrodipicolinate. L-Aspartate 4-semialdehyde + Pyruvate <=> (2S,4S)-4-Hydroxy-2,3,4,5-tetrahydrodipicolinate + H2O (R10147, EC 4.3.3.7). Catalysed by 4-hydroxy-tetrahydrodipicolinate synthase: 103483341.
Step 4: (2S,4S)-4-Hydroxy-2,3,4,5-tetrahydrodipicolinate <=> 2,3,4,5-Tetrahydrodipicolinate. 2,3,4,5-Tetrahydrodipicolinate + NAD+ + H2O <=> (2S,4S)-4-Hydroxy-2,3,4,5-tetrahydrodipicolinate + NADH + H+ (R04198, EC 1.17.1.8). Catalysed by 4-hydroxy-tetrahydrodipicolinate reductase: 103490146. Alternatively: 2,3,4,5-Tetrahydrodipicolinate + NADP+ + H2O <=> (2S,4S)-4-Hydroxy-2,3,4,5-tetrahydrodipicolinate + NADPH + H+ (R04199, EC 1.17.1.8). Catalysed by 4-hydroxy-tetrahydrodipicolinate reductase: 103490146.
Step 5: 2,3,4,5-Tetrahydrodipicolinate <=> LL-2,6-Diaminoheptanedioate. LL-2,6-Diaminoheptanedioate + 2-Oxoglutarate <=> 2,3,4,5-Tetrahydrodipicolinate + L-Glutamate + H2O (R07613, EC 2.6.1.83). Catalysed by LL-diaminopimelate aminotransferase: 103485436, 103494842.
Step 6: LL-2,6-Diaminoheptanedioate <=> meso-2,6-Diaminoheptanedioate (R02735, EC 5.1.1.7). Catalysed by diaminopimelate epimerase: 103489934.
Step 7: meso-2,6-Diaminoheptanedioate <=> L-Lysine. meso-2,6-Diaminoheptanedioate <=> L-Lysine + CO2 (R00451, EC 4.1.1.20). Catalysed by diaminopimelate decarboxylase: 103499692.

Ascorbate biosynthesis, plants, fructose-6P => ascorbate (module M00114, complete in this genome):
Step 1: D-Fructose 6-phosphate <=> D-Mannose 6-phosphate. D-Mannose 6-phosphate <=> D-Fructose 6-phosphate (R00772, EC 5.3.1.8). Catalysed by mannose-6-phosphate isomerase: 103482535, 103496801.
Step 2: D-Mannose 6-phosphate <=> D-Mannose 1-phosphate (R01818, EC 5.4.2.8). Catalysed by phosphomannomutase: 103502563.
Step 3: D-Mannose 1-phosphate <=> GDP-mannose. GTP + D-Mannose 1-phosphate <=> Diphosphate + GDP-mannose (R00885, EC 2.7.7.13). Catalysed by mannose-1-phosphate guanylyltransferase: 103485527, 103487048, 103493943.
Step 4: GDP-mannose <=> GDP-L-galactose (R00889, EC 5.1.3.18). Catalysed by GDP-D-mannose 3', 5'-epimerase: 103495988.
Step 5: GDP-L-galactose <=> beta-L-Galactose 1-phosphate. GDP-L-galactose + D-Mannose 1-phosphate <=> beta-L-Galactose 1-phosphate + GDP-mannose (R07678, EC 2.7.7.69). Catalysed by GDP-L-galactose phosphorylase: 103490128.
Step 6: beta-L-Galactose 1-phosphate <=> L-Galactose. beta-L-Galactose 1-phosphate + H2O <=> L-Galactose + Orthophosphate (R07674, EC 3.1.3.93). Catalysed by inositol-phosphate phosphatase / L-galactose 1-phosphate phosphatase: 103484661, 103501724; inositol-phosphate phosphatase / L-galactose 1-phosphate phosphatase / histidinol-phosphatase: 103499699.
Step 7: L-Galactose <=> L-Galactono-1,4-lactone. L-Galactose + NAD+ <=> L-Galactono-1,4-lactone + NADH + H+ (R07675, EC 1.1.1.316). Catalysed by L-galactose dehydrogenase: 103495364.
Step 8: L-Galactono-1,4-lactone <=> Ascorbate. L-Galactono-1,4-lactone + 2 Ferricytochrome c <=> Ascorbate + 2 Ferrocytochrome c + 2 H+ (R00640, EC 1.3.2.3). Catalysed by L-galactono-1,4-lactone dehydrogenase: 103497260.

Gibberellin A12 biosynthesis, plants, GAPP => GA12 (module M00927, complete in this genome):
Step 1: Geranylgeranyl diphosphate <=> ent-Copalyl diphosphate (R02068, EC 5.5.1.13). Catalysed by ent-copalyl diphosphate synthase: 103491661.
Step 2: ent-Copalyl diphosphate <=> ent-Kaurene. ent-Copalyl diphosphate <=> ent-Kaurene + Diphosphate (R05092, EC 4.2.3.19). Catalysed by ent-kaurene synthase: 103489622.
Step 3: ent-Kaurene <=> Kaur-16-en-18-ol. ent-Kaurene + [Reduced NADPH---hemoprotein reductase] + Oxygen <=> Kaur-16-en-18-ol + [Oxidized NADPH---hemoprotein reductase] + H2O (R06291, EC 1.14.14.86). Catalysed by ent-kaurene oxidase: 103493505.
Step 4: Kaur-16-en-18-ol <=> Kaur-16-en-18-al. Kaur-16-en-18-ol + [Reduced NADPH---hemoprotein reductase] + Oxygen <=> Kaur-16-en-18-al + [Oxidized NADPH---hemoprotein reductase] + 2 H2O (R06292, EC 1.14.14.86). Catalysed by ent-kaurene oxidase: 103493505.
Step 5: Kaur-16-en-18-al <=> Kaur-16-en-18-oic acid. Kaur-16-en-18-al + [Reduced NADPH---hemoprotein reductase] + Oxygen <=> Kaur-16-en-18-oic acid + [Oxidized NADPH---hemoprotein reductase] + H2O (R06293, EC 1.14.14.86). Catalysed by ent-kaurene oxidase: 103493505.
Step 6: Kaur-16-en-18-oic acid <=> ent-7alpha-Hydroxykaur-16-en-19-oic acid. Kaur-16-en-18-oic acid + [Reduced NADPH---hemoprotein reductase] + Oxygen <=> ent-7alpha-Hydroxykaur-16-en-19-oic acid + [Oxidized NADPH---hemoprotein reductase] + H2O (R06294, EC 1.14.14.107). Catalysed by ent-kaurenoic acid monooxygenase: 103483403, 103498993.
Step 7: ent-7alpha-Hydroxykaur-16-en-19-oic acid <=> Gibberellin A12 aldehyde. ent-7alpha-Hydroxykaur-16-en-19-oic acid + [Reduced NADPH---hemoprotein reductase] + Oxygen <=> Gibberellin A12 aldehyde + [Oxidized NADPH---hemoprotein reductase] + 2 H2O (R06295, EC 1.14.14.107). Catalysed by ent-kaurenoic acid monooxygenase: 103483403, 103498993.
Step 8: Gibberellin A12 aldehyde <=> Gibberellin A12. Gibberellin A12 aldehyde + [Reduced NADPH---hemoprotein reductase] + Oxygen <=> Gibberellin A12 + [Oxidized NADPH---hemoprotein reductase] + H2O (R06297, EC 1.14.14.107). Catalysed by ent-kaurenoic acid monooxygenase: 103483403, 103498993.

Gibberellin A4/A1 biosynthesis, plants, GA12/GA53 => GA4/GA1 (module M00928, complete in this genome):
Step 1: Gibberellin A12 <=> Gibberellin A15 open lactone. Gibberellin A12 + 2-Oxoglutarate + Oxygen <=> Gibberellin A15 open lactone + Succinate + CO2 (R06322, EC 1.14.11.12). Catalysed by gibberellin-44 dioxygenase: 103484027, 103485678, 103499045, 103500953, 103504653.
Step 2: Gibberellin A15 open lactone <=> Gibberellin A24. Gibberellin A15 open lactone + 2-Oxoglutarate + Oxygen <=> Gibberellin A24 + Succinate + CO2 + H2O (R06323, EC 1.14.11.12). Catalysed by gibberellin-44 dioxygenase: 103484027, 103485678, 103499045, 103500953, 103504653.
Step 3: Gibberellin A24 <=> Gibberellin A9. Gibberellin A24 <=> Gibberellin A9 + CO2 (R06326, EC 1.14.11.12). Catalysed by gibberellin-44 dioxygenase: 103484027, 103485678, 103499045, 103500953, 103504653.
Step 4: Gibberellin A9 <=> Gibberellin A4. Gibberellin A9 + 2-Oxoglutarate + Oxygen <=> Gibberellin A4 + Succinate + CO2 (R06336, EC 1.14.11.15). Catalysed by gibberellin 3beta-dioxygenase: 103488262, 103488263, 103499757, 103499758, 103500014, 103500015.
Step 5: New starting compound: Gibberellin A53 <=> Gibberellin A44 diacid. Gibberellin A53 + 2-Oxoglutarate + Oxygen <=> Gibberellin A44 diacid + Succinate + CO2 (R05097, EC 1.14.11.12). Catalysed by gibberellin-44 dioxygenase: 103484027, 103485678, 103499045, 103500953, 103504653.
Step 6: Gibberellin A44 diacid <=> Gibberellin A19. Gibberellin A44 diacid + 2-Oxoglutarate + Oxygen <=> Gibberellin A19 + Succinate + CO2 + H2O (R03806, EC 1.14.11.12). Catalysed by gibberellin-44 dioxygenase: 103484027, 103485678, 103499045, 103500953, 103504653.
Step 7: Gibberellin A19 <=> Gibberellin A20. Gibberellin A19 + 2 2-Oxoglutarate + 2 Oxygen <=> Gibberellin A20 + 3 CO2 + 2 Succinate + H2O (R03807, EC 1.14.11.12). Catalysed by gibberellin-44 dioxygenase: 103484027, 103485678, 103499045, 103500953, 103504653.
Step 8: Gibberellin A20 <=> Gibberellin A1. Gibberellin A20 + 2-Oxoglutarate + Oxygen <=> Gibberellin A1 + Succinate + CO2 (R03009, EC 1.14.11.15). Catalysed by gibberellin 3beta-dioxygenase: 103488262, 103488263, 103499757, 103499758, 103500014, 103500015.

Shikimate pathway, phosphoenolpyruvate + erythrose-4P => chorismate (module M00022, complete in this genome):
Step 1: Phosphoenolpyruvate + D-Erythrose 4-phosphate <=> 2-Dehydro-3-deoxy-D-arabino-heptonate 7-phosphate. Phosphoenolpyruvate + D-Erythrose 4-phosphate + H2O <=> 2-Dehydro-3-deoxy-D-arabino-heptonate 7-phosphate + Orthophosphate (R01826, EC 2.5.1.54). Catalysed by 3-deoxy-7-phosphoheptulonate synthase: 103484958, 103488072, 103491083, 103495405.
Step 2: 2-Dehydro-3-deoxy-D-arabino-heptonate 7-phosphate <=> 3-Dehydroquinate. 2-Dehydro-3-deoxy-D-arabino-heptonate 7-phosphate <=> 3-Dehydroquinate + Orthophosphate (R03083, EC 4.2.3.4). Catalysed by 3-dehydroquinate synthase: 103490680.
Step 3: 3-Dehydroquinate <=> 3-Dehydroshikimate. 3-Dehydroquinate <=> 3-Dehydroshikimate + H2O (R03084, EC 4.2.1.10). Catalysed by 3-dehydroquinate dehydratase / shikimate dehydrogenase: 103484671, 103497484.
Step 4: 3-Dehydroshikimate <=> Shikimate. Shikimate + NADP+ <=> 3-Dehydroshikimate + NADPH + H+ (R02413, EC 1.1.1.25). Catalysed by 3-dehydroquinate dehydratase / shikimate dehydrogenase: 103484671, 103497484.
Step 5: Shikimate <=> Shikimate 3-phosphate. ATP + Shikimate <=> ADP + Shikimate 3-phosphate (R02412, EC 2.7.1.71). Catalysed by shikimate kinase: 103484699, 103497472.
Step 6: Shikimate 3-phosphate <=> 5-O-(1-Carboxyvinyl)-3-phosphoshikimate. Phosphoenolpyruvate + Shikimate 3-phosphate <=> Orthophosphate + 5-O-(1-Carboxyvinyl)-3-phosphoshikimate (R03460, EC 2.5.1.19). Catalysed by 3-phosphoshikimate 1-carboxyvinyltransferase: 103483361.
Step 7: 5-O-(1-Carboxyvinyl)-3-phosphoshikimate <=> Chorismate. 5-O-(1-Carboxyvinyl)-3-phosphoshikimate <=> Chorismate + Orthophosphate (R01714, EC 4.2.3.5). Catalysed by chorismate synthase: 103496416.

Castasterone biosynthesis, plants, campesterol => castasterone (module M00371, complete in this genome):
Step 1: Campesterol <=> 22alpha-Hydroxy-campesterol. Campesterol + Oxygen + [Reduced NADPH---hemoprotein reductase] <=> 22alpha-Hydroxy-campesterol + [Oxidized NADPH---hemoprotein reductase] + H2O (R07445, EC 1.14.14.178). Catalysed by steroid 22S-hydroxylase: 103494380; steroid 22S-hydroxylase: 103498124.
Step 2: 22alpha-Hydroxy-campesterol <=> (22S)-22-Hydroxycampest-4-en-3-one. 22alpha-Hydroxy-campesterol + [Reduced NADPH---hemoprotein reductase] + Oxygen <=> (22S)-22-Hydroxycampest-4-en-3-one + [Oxidized NADPH---hemoprotein reductase] + 2 H2O (R07446, EC 1.14.19.79). Catalysed by 3beta,22alpha-dihydroxysteroid 3-dehydrogenase: 103501437.
Step 3: (22S)-22-Hydroxycampest-4-en-3-one <=> 22alpha-Hydroxy-5alpha-campestan-3-one. (22S)-22-Hydroxycampest-4-en-3-one + NADPH + H+ <=> 22alpha-Hydroxy-5alpha-campestan-3-one + NADP+ (R07447, EC 1.3.1.22). Catalysed by steroid 5-alpha-reductase: 103486328.
Step 4: 22alpha-Hydroxy-5alpha-campestan-3-one <=> 3-Dehydro-6-deoxoteasterone. 22alpha-Hydroxy-5alpha-campestan-3-one + [Reduced NADPH---hemoprotein reductase] + Oxygen <=> 3-Dehydro-6-deoxoteasterone + [Oxidized NADPH---hemoprotein reductase] + H2O (R07791, EC 1.14.14.147). Catalysed by 3-epi-6-deoxocathasterone 23-monooxygenase: 103485087; 3-epi-6-deoxocathasterone 23-monooxygenase: 103490016, 103500734.
Step 5: 3-Dehydro-6-deoxoteasterone => 6-Deoxotyphasterol. Reaction R07473. No gene is listed for this step.
Step 6: 6-Deoxotyphasterol <=> 6-Deoxocastasterone. 6-Deoxotyphasterol + NADPH + H+ + Oxygen <=> 6-Deoxocastasterone + NADP+ + H2O (R07474, EC 1.14.-.-). Catalysed by typhasterol/6-deoxotyphasterol 2alpha-hydroxylase: 103499163, 103501983.
Step 7: 6-Deoxocastasterone <=> 6alpha-Hydroxycastasterone. 6-Deoxocastasterone + Oxygen + [Reduced NADPH---hemoprotein reductase] <=> 6alpha-Hydroxycastasterone + H2O + [Oxidized NADPH---hemoprotein reductase] (R07450, EC 1.14.14.179). Catalysed by brassinosteroid 6-oxygenase: 103495886, 103498545.
Step 8: 6alpha-Hydroxycastasterone <=> Castasterone. 6alpha-Hydroxycastasterone + Oxygen + [Reduced NADPH---hemoprotein reductase] <=> Castasterone + 2 H2O + [Oxidized NADPH---hemoprotein reductase] (R07451, EC 1.14.14.179). Catalysed by brassinosteroid 6-oxygenase: 103495886, 103498545.

C5 isoprenoid biosynthesis, mevalonate pathway (module M00095, complete in this genome):
Step 1: Acetyl-CoA <=> Acetoacetyl-CoA. 2 Acetyl-CoA <=> CoA + Acetoacetyl-CoA (R00238, EC 2.3.1.16, 2.3.1.9). Catalysed by acetyl-CoA C-acetyltransferase: 103500505, 103502200; acetyl-CoA acyltransferase 1: 103483502, 103494904, 103496981.
Step 2: Acetoacetyl-CoA + Acetyl-CoA <=> (S)-3-Hydroxy-3-methylglutaryl-CoA. (S)-3-Hydroxy-3-methylglutaryl-CoA + CoA <=> Acetyl-CoA + H2O + Acetoacetyl-CoA (R01978, EC 2.3.3.10). Catalysed by hydroxymethylglutaryl-CoA synthase: 103490966.
Step 3: (S)-3-Hydroxy-3-methylglutaryl-CoA <=> (R)-Mevalonate. (R)-Mevalonate + CoA + 2 NADP+ <=> (S)-3-Hydroxy-3-methylglutaryl-CoA + 2 NADPH + 2 H+ (R02082, EC 1.1.1.34). Catalysed by hydroxymethylglutaryl-CoA reductase (NADPH): 103490442, 103492557, 103502601.
Step 4: (R)-Mevalonate <=> (R)-5-Phosphomevalonate. ATP + (R)-Mevalonate <=> ADP + (R)-5-Phosphomevalonate (R02245, EC 2.7.1.36). Catalysed by mevalonate kinase: 103495132, 103495150.
Step 5: (R)-5-Phosphomevalonate <=> (R)-5-Diphosphomevalonate. ATP + (R)-5-Phosphomevalonate <=> ADP + (R)-5-Diphosphomevalonate (R03245, EC 2.7.4.2). Catalysed by phosphomevalonate kinase: 103503581.
Step 6: (R)-5-Diphosphomevalonate <=> Isopentenyl diphosphate. ATP + (R)-5-Diphosphomevalonate <=> ADP + Orthophosphate + Isopentenyl diphosphate + CO2 (R01121, EC 4.1.1.33). Catalysed by diphosphomevalonate decarboxylase: 103489397.
Step 7: Isopentenyl diphosphate <=> Dimethylallyl diphosphate. Reaction R01123 (103485883, 103487224), as in step 8 of module M00096.

Tryptophan biosynthesis, chorismate => tryptophan (module M00023, complete in this genome):
Step 1: Chorismate <=> Anthranilate. Chorismate + Ammonia <=> Anthranilate + Pyruvate + H2O (R00985, EC 4.1.3.27). Catalysed by anthranilate synthase component I: 103485570, 103486145; anthranilate synthase component II: 103495068. Alternatively: Chorismate + L-Glutamine <=> Anthranilate + Pyruvate + L-Glutamate (R00986, EC 4.1.3.27). Catalysed by anthranilate synthase component I: 103485570, 103486145; anthranilate synthase component II: 103495068.
Step 2: Anthranilate <=> N-(5-Phospho-D-ribosyl)anthranilate. N-(5-Phospho-D-ribosyl)anthranilate + Diphosphate <=> Anthranilate + 5-Phospho-alpha-D-ribose 1-diphosphate (R01073, EC 2.4.2.18). Catalysed by anthranilate phosphoribosyltransferase: 103483625.
Step 3: N-(5-Phospho-D-ribosyl)anthranilate <=> 1-(2-Carboxyphenylamino)-1-deoxy-D-ribulose 5-phosphate (R03509, EC 5.3.1.24). Catalysed by phosphoribosylanthranilate isomerase: 103502870.
Step 4: 1-(2-Carboxyphenylamino)-1-deoxy-D-ribulose 5-phosphate <=> Indoleglycerol phosphate. 1-(2-Carboxyphenylamino)-1-deoxy-D-ribulose 5-phosphate <=> Indoleglycerol phosphate + CO2 + H2O (R03508, EC 4.1.1.48). Catalysed by indole-3-glycerol phosphate synthase: 103500502.
Step 5: Indoleglycerol phosphate <=> L-Tryptophan. L-Serine + Indoleglycerol phosphate <=> L-Tryptophan + D-Glyceraldehyde 3-phosphate + H2O (R02722, EC 4.2.1.20). Catalysed by tryptophan synthase alpha chain: 103491257, 103502969; tryptophan synthase beta chain: 103485497, 103494920; tryptophan synthase beta chain: 103498573, 103498574.

Glyoxylate cycle (module M00012, complete in this genome):
Step 1: Acetyl-CoA + Oxaloacetate <=> Citrate. Citrate + CoA <=> Acetyl-CoA + H2O + Oxaloacetate (R00351, EC 2.3.3.1). Catalysed by citrate synthase: 103496336, 103499882.
Step 2: Citrate <=> cis-Aconitate. Citrate <=> cis-Aconitate + H2O (R01325, EC 4.2.1.3). Catalysed by aconitate hydratase: 103485166, 103495599.
Step 3: cis-Aconitate <=> Isocitrate. Isocitrate <=> cis-Aconitate + H2O (R01900, EC 4.2.1.3). Catalysed by aconitate hydratase: 103485166, 103495599.
Step 4: Isocitrate <=> Glyoxylate. Isocitrate <=> Succinate + Glyoxylate (R00479, EC 4.1.3.1). Catalysed by isocitrate/methylisocitrate lyase: 103495946.
Step 5: Acetyl-CoA + Glyoxylate <=> (S)-Malate. (S)-Malate + CoA <=> Acetyl-CoA + H2O + Glyoxylate (R00472, EC 2.3.3.9). Catalysed by malate synthase: 103484282.
Step 6: (S)-Malate <=> Oxaloacetate. (S)-Malate + NAD+ <=> Oxaloacetate + NADH + H+ (R00342, EC 1.1.1.37). Catalysed by malate dehydrogenase: 103483128, 103499421; malate dehydrogenase: 103484892, 103492856, 103492923, 103494326.

Threonine biosynthesis, aspartate => homoserine => threonine (module M00018, complete in this genome):
Step 1: L-Aspartate <=> 4-Phospho-L-aspartate. Reaction R00480 (103503163, 103498669), as in step 1 of module M00527.
Step 2: 4-Phospho-L-aspartate <=> L-Aspartate 4-semialdehyde. Reaction R02291 (103487549), as in step 2 of module M00527.
Step 3: L-Aspartate 4-semialdehyde <=> L-Homoserine. L-Homoserine + NAD+ <=> L-Aspartate 4-semialdehyde + NADH + H+ (R01773, EC 1.1.1.3). Catalysed by bifunctional aspartokinase / homoserine dehydrogenase 1: 103498669. Alternatively: L-Homoserine + NADP+ <=> L-Aspartate 4-semialdehyde + NADPH + H+ (R01775, EC 1.1.1.3). Catalysed by bifunctional aspartokinase / homoserine dehydrogenase 1: 103498669.
Step 4: L-Homoserine <=> O-Phospho-L-homoserine. ATP + L-Homoserine <=> ADP + O-Phospho-L-homoserine (R01771, EC 2.7.1.39). Catalysed by homoserine kinase: 103492575.
Step 5: O-Phospho-L-homoserine <=> L-Threonine. O-Phospho-L-homoserine + H2O <=> L-Threonine + Orthophosphate (R01466, EC 4.2.3.1). Catalysed by threonine synthase: 103492532, 103498677.

Flavanone biosynthesis, phenylalanine => naringenin (module M00137, complete in this genome):
Step 1: L-Phenylalanine <=> trans-Cinnamate. Reaction R00697 (103491170, 103491171, 103491172, 103491175, 103491176, 103491177, 103492351, 103494628, 103494629, 103494630, 103496433, 103501962), as in step 1 of module M00039.
Step 2: trans-Cinnamate <=> 4-Coumarate. Reaction R02253 (103492214, 103492222, 103492250, 103496249, 103497013), as in step 2 of module M00039.
Step 3: 4-Coumarate <=> p-Coumaroyl-CoA. Reaction R01616 (103486502, 103488874, 103489008, 103493360, 103494274, 103499264, 103499867, 103499868, 103499870, 103501067, 103501216, 103501298, 107990308), as in step 4 of module M00039.
Step 4: p-Coumaroyl-CoA <=> Naringenin chalcone. p-Coumaroyl-CoA + 3 Malonyl-CoA <=> Naringenin chalcone + 4 CoA + 3 CO2 (R01613, EC 2.3.1.74). Catalysed by chalcone synthase: 103491706.
Step 5: Naringenin chalcone <=> Naringenin. Naringenin <=> Naringenin chalcone (R02446, EC 5.5.1.6). Catalysed by chalcone isomerase: 103496746, 103501663.

Abscisic acid biosynthesis, plants, 9'-cis-neoxanthin/9-cis-violaxanthin => abscisic acid (module M00372, complete in this genome):
Step 1: 9'-cis-Neoxanthin <=> Xanthoxin. 9'-cis-Neoxanthin + Oxygen <=> Xanthoxin + C25-Allenic-apo-aldehyde (R06952, EC 1.13.11.51). Catalysed by 9-cis-epoxycarotenoid dioxygenase: 103484361, 103489449, 103493037, 103499487, 103503120.
Step 2: New starting compound: 9-cis-Violaxanthin <=> Xanthoxin. 9-cis-Violaxanthin + Oxygen <=> Xanthoxin + C25-Epoxy-apo-aldehyde (R06953, EC 1.13.11.51). Catalysed by 9-cis-epoxycarotenoid dioxygenase: 103484361, 103489449, 103493037, 103499487, 103503120.
Step 3: Xanthoxin <=> Abscisic aldehyde. Xanthoxin + NAD+ <=> Abscisic aldehyde + NADH + H+ (R06954, EC 1.1.1.288). Catalysed by xanthoxin dehydrogenase: 103503321.
Step 4: Abscisic aldehyde <=> Abscisate. Abscisic aldehyde + H2O + Oxygen <=> Abscisate + Hydrogen peroxide (R06957, EC 1.2.3.14). Catalysed by abscisic-aldehyde oxidase: 103491623, 103491625.

Leucine biosynthesis, 2-oxoisovalerate => 2-oxoisocaproate (module M00432, complete in this genome):
Step 1: 3-Methyl-2-oxobutanoic acid + Acetyl-CoA <=> alpha-Isopropylmalate. alpha-Isopropylmalate + CoA <=> Acetyl-CoA + 3-Methyl-2-oxobutanoic acid + H2O (R01213, EC 2.3.3.13). Catalysed by 2-isopropylmalate synthase: 103496846.
Step 2: alpha-Isopropylmalate <=> (2R,3S)-3-Isopropylmalate. alpha-Isopropylmalate <=> 2-Isopropylmaleate + H2O (R03968, EC 4.2.1.33). Catalysed by 3-isopropylmalate/(R)-2-methylmalate dehydratase large subunit: 103503487; 3-isopropylmalate/(R)-2-methylmalate dehydratase small subunit: 103482595. Then: (2R,3S)-3-Isopropylmalate <=> 2-Isopropylmaleate + H2O (R04001, EC 4.2.1.33). Catalysed by 3-isopropylmalate/(R)-2-methylmalate dehydratase large subunit: 103503487; 3-isopropylmalate/(R)-2-methylmalate dehydratase small subunit: 103482595.
Step 3: (2R,3S)-3-Isopropylmalate => 4-Methyl-2-oxopentanoate. (2R,3S)-3-Isopropylmalate + NAD+ <=> (2S)-2-Isopropyl-3-oxosuccinate + NADH + H+ (R04426, EC 1.1.1.85). Catalysed by 3-isopropylmalate dehydrogenase: 103494678. Then: 4-Methyl-2-oxopentanoate + CO2 <=> (2S)-2-Isopropyl-3-oxosuccinate (R01652). Non-enzymatic.

Lutein biosynthesis, plants, lycopene => lutein (module M01040, complete in this genome):
Step 1: Lycopene <=> delta-Carotene (R06963, EC 5.5.1.18). Catalysed by lycopene epsilon-cyclase: 103498607.
Step 2: delta-Carotene <=> alpha-Carotene (R06962, EC 5.5.1.19). Catalysed by lycopene beta-cyclase: 103497264.
Step 3: alpha-Carotene <=> Zeinoxanthin. alpha-Carotene + 2 Reduced ferredoxin + H+ + Oxygen <=> Zeinoxanthin + 2 Oxidized ferredoxin + H2O (R07530, EC 1.14.15.24, 1.14.-.-). Catalysed by beta-carotene 3-hydroxylase: 103482780, 103484113; beta-ring hydroxylase: 103491836.
Step 4: Zeinoxanthin <=> Lutein. Zeinoxanthin + [Reduced NADPH---hemoprotein reductase] + Oxygen <=> Lutein + [Oxidized NADPH---hemoprotein reductase] + H2O (R07531, EC 1.14.14.158). Catalysed by carotenoid epsilon hydroxylase: 103500849.

Xanthophyll cycle (module M01046, complete in this genome):
Step 1: Violaxanthin <=> Antheraxanthin. Violaxanthin + Ascorbate <=> Antheraxanthin + Dehydroascorbate + H2O (R07178, EC 1.23.5.1). Catalysed by violaxanthin de-epoxidase: 103485865.
Step 2: Antheraxanthin <=> Zeaxanthin. Antheraxanthin + Ascorbate <=> Zeaxanthin + Dehydroascorbate + H2O (R07179, EC 1.23.5.1). Catalysed by violaxanthin de-epoxidase: 103485865.
Step 3: Zeaxanthin <=> Antheraxanthin. Zeaxanthin + 2 Reduced ferredoxin + 2 H+ + Oxygen <=> Antheraxanthin + 2 Oxidized ferredoxin + H2O (R06946, EC 1.14.15.21). Catalysed by zeaxanthin epoxidase: 103497391.
Step 4: Antheraxanthin <=> Violaxanthin. Antheraxanthin + 2 Reduced ferredoxin + 2 H+ + Oxygen <=> Violaxanthin + 2 Oxidized ferredoxin + H2O (R06947, EC 1.14.15.21). Catalysed by zeaxanthin epoxidase: 103497391.

Zeaxanthin biosynthesis, lycopene => beta-carotene => zeaxanthin (module M01045, complete in this genome):
Step 1: Lycopene <=> gamma-Carotene (R05341, EC 5.5.1.19). Catalysed by lycopene beta-cyclase: 103497264.
Step 2: gamma-Carotene <=> beta-Carotene (R03824, EC 5.5.1.19). Catalysed by lycopene beta-cyclase: 103497264.
Step 3: beta-Carotene <=> beta-Cryptoxanthin. beta-Carotene + 2 Reduced ferredoxin + H+ + Oxygen <=> beta-Cryptoxanthin + 2 Oxidized ferredoxin + H2O (R07558, EC 1.14.15.24, 1.14.-.-). Catalysed by beta-carotene 3-hydroxylase: 103482780, 103484113; beta-ring hydroxylase: 103491836.
Step 4: beta-Cryptoxanthin <=> Zeaxanthin. beta-Cryptoxanthin + 2 Reduced ferredoxin + H+ + Oxygen <=> Zeaxanthin + 2 Oxidized ferredoxin + H2O (R07559, EC 1.14.15.24, 1.14.-.-). Catalysed by beta-carotene 3-hydroxylase: 103482780, 103484113; beta-ring hydroxylase: 103491836.

Ethylene biosynthesis, methionine => ethylene (module M00368, complete in this genome):
Step 1: L-Methionine <=> S-Adenosyl-L-methionine. Orthophosphate + Diphosphate + S-Adenosyl-L-methionine <=> ATP + L-Methionine + H2O (R00177, EC 2.5.1.6). Catalysed by S-adenosylmethionine synthetase: 103489895, 103499979, 103500826.
Step 2: S-Adenosyl-L-methionine <=> 1-Aminocyclopropane-1-carboxylate. S-Adenosyl-L-methionine <=> 1-Aminocyclopropane-1-carboxylate + 5'-Methylthioadenosine (R00179, EC 4.4.1.14). Catalysed by 1-aminocyclopropane-1-carboxylate synthase: 103484881, 103488536, 103492295; 1-aminocyclopropane-1-carboxylate synthase 1/2/6: 103493143, 103497687.
Step 3: 1-Aminocyclopropane-1-carboxylate <=> Ethylene. 1-Aminocyclopropane-1-carboxylate + Ascorbate + Oxygen <=> Ethylene + Cyanide ion + Dehydroascorbate + CO2 + 2 H2O (R07214, EC 1.14.17.4). Catalysed by aminocyclopropanecarboxylate oxidase: 103484645, 103487610, 103491357, 103496355, 103498449.

C10-C20 isoprenoid biosynthesis, bacteria (module M00364, complete in this genome):
Step 1: Dimethylallyl diphosphate + Isopentenyl diphosphate <=> Geranyl diphosphate. Dimethylallyl diphosphate + Isopentenyl diphosphate <=> Diphosphate + Geranyl diphosphate (R01658, EC 2.5.1.1). Catalysed by farnesyl diphosphate synthase: 103501271, 103501295; geranylgeranyl diphosphate synthase, type II: 103484704, 103490255, 103497469; geranyl diphosphate synthase: 103484344.
Step 2: Geranyl diphosphate + Isopentenyl diphosphate <=> trans,trans-Farnesyl diphosphate. Geranyl diphosphate + Isopentenyl diphosphate <=> Diphosphate + trans,trans-Farnesyl diphosphate (R02003, EC 2.5.1.10). Catalysed by farnesyl diphosphate synthase: 103501271, 103501295; geranylgeranyl diphosphate synthase, type II: 103484704, 103490255, 103497469.
Step 3: trans,trans-Farnesyl diphosphate + Isopentenyl diphosphate <=> Geranylgeranyl diphosphate. trans,trans-Farnesyl diphosphate + Isopentenyl diphosphate <=> Diphosphate + Geranylgeranyl diphosphate (R02061, EC 2.5.1.29). Catalysed by geranylgeranyl diphosphate synthase, type II: 103484704, 103490255, 103497469.

Tyrosine biosynthesis, chorismate => arogenate => tyrosine (module M00040, complete in this genome):
Step 1: Chorismate <=> Prephenate (R01715, EC 5.4.99.5). Catalysed by chorismate mutase: 103486967, 103493750, 103498516.
Step 2: Prephenate <=> L-Arogenate. Oxaloacetate + L-Arogenate <=> L-Aspartate + Prephenate (R01731, EC 2.6.1.78). Catalysed by bifunctional aspartate aminotransferase and glutamate/aspartate-prephenate aminotransferase: 103494808.
Step 3: L-Arogenate <=> L-Tyrosine. L-Arogenate + NADP+ <=> L-Tyrosine + CO2 + NADPH + H+ (R00733, EC 1.3.1.78). Catalysed by arogenate dehydrogenase (NADP+), plant: 103496957.

Cysteine biosynthesis, serine => cysteine (module M00021, complete in this genome):
Step 1: L-Serine <=> O-Acetyl-L-serine. L-Serine + Acetyl-CoA <=> O-Acetyl-L-serine + CoA (R00586, EC 2.3.1.30). Catalysed by serine O-acetyltransferase: 103485187, 103501225, 103503685.
Step 2: O-Acetyl-L-serine + Hydrogen sulfide <=> L-Cysteine. O-Acetyl-L-serine + Hydrogen sulfide <=> L-Cysteine + Acetate (R00897, EC 2.5.1.47). Catalysed by cysteine synthase: 103488872, 103492247, 103492248, 103492249, 103492251, 103495826, 103501244; L-3-cyanoalanine synthase/ cysteine synthase: 103497706.

Plastoquinone biosynthesis, homogentisate + solanesyl-PP => plastoquinol (module M00933, complete in this genome):
Step 1: Homogentisate + all-trans-Nonaprenyl diphosphate <=> 2-Methyl-6-solanyl-1,4-benzoquinol. Homogentisate + all-trans-Nonaprenyl diphosphate <=> 2-Methyl-6-solanyl-1,4-benzoquinol + Diphosphate + CO2 (R08782, EC 2.5.1.117). Catalysed by homogentisate solanesyltransferase: 103486726, 103486727.
Step 2: 2-Methyl-6-solanyl-1,4-benzoquinol <=> Plastoquinol-9. S-Adenosyl-L-methionine + 2-Methyl-6-solanyl-1,4-benzoquinol <=> S-Adenosyl-L-homocysteine + Plastoquinol-9 (R10709, EC 2.1.1.295). Catalysed by MPBQ/MSBQ methyltransferase: 103491265.

Siroheme biosynthesis, glutamyl-tRNA => siroheme (module M00846, partly present):
Step 1: L-Glutamyl-tRNA(Glu) <=> (S)-4-Amino-5-oxopentanoate. Reaction R04109 (103488151, 103495355), as in step 2 of module M00121.
Step 2: (S)-4-Amino-5-oxopentanoate <=> 5-Aminolevulinate. Reaction R02272 (103495361), as in step 3 of module M00121.
Step 3: 5-Aminolevulinate <=> Porphobilinogen. Reaction R00036 (103485385), as in step 4 of module M00121.
Step 4: Porphobilinogen <=> Hydroxymethylbilane. Reaction R00084 (103500345), as in step 5 of module M00121.
Step 5: Hydroxymethylbilane <=> Uroporphyrinogen III. Reaction R03165 (103487917), as in step 6 of module M00121.
Step 6: Uroporphyrinogen III <=> Precorrin 2. 2 S-Adenosyl-L-methionine + Uroporphyrinogen III <=> 2 S-Adenosyl-L-homocysteine + Precorrin 2 (R03194, EC 2.1.1.107). Catalysed by uroporphyrin-III C-methyltransferase: 103499894.
Step 7: Precorrin 2 <=> Sirohydrochlorin. Reaction R03947. No gene is listed for this step.
Step 8: Sirohydrochlorin <=> Siroheme. Siroheme + 2 H+ <=> Fe2+ + Sirohydrochlorin (R02864, EC 4.99.1.4). Catalysed by sirohydrochlorin ferrochelatase: 103498093.

Ornithine-ammonia cycle (module M00978, partly present):
Step 1: Ammonia <=> L-Glutamine. ATP + L-Glutamate + Ammonia <=> ADP + Orthophosphate + L-Glutamine (R00253, EC 6.3.1.2). Catalysed by glutamine synthetase: 103483759, GS1 (103496807), 103499306, 103499973, 103500842.
Step 2: L-Glutamine <=> Carbamoyl phosphate. 2 ATP + L-Glutamine + HCO3- + H2O <=> 2 ADP + Orthophosphate + L-Glutamate + Carbamoyl phosphate (R00575, EC 6.3.5.5). Catalysed by carbamoyl-phosphate synthase large subunit: 103490184; carbamoyl-phosphate synthase small subunit: 103488827.
Step 3: Carbamoyl phosphate <=> L-Citrulline. Carbamoyl phosphate + L-Ornithine <=> Orthophosphate + L-Citrulline (R01398, EC 2.1.3.3). Catalysed by ornithine carbamoyltransferase: 103503928.
Step 4: L-Citrulline <=> N-(L-Arginino)succinate. ATP + L-Citrulline + L-Aspartate <=> AMP + Diphosphate + N-(L-Arginino)succinate (R01954, EC 6.3.4.5). Catalysed by argininosuccinate synthase: 103484309, 103502341, 127143762.
Step 5: N-(L-Arginino)succinate <=> L-Arginine. N-(L-Arginino)succinate <=> Fumarate + L-Arginine (R01086, EC 4.3.2.1). Catalysed by argininosuccinate lyase: 103488122, 103503657.
Step 6: L-Arginine <=> CO2 + Ammonia. Reaction R13308. No gene is listed for this step.

Pantothenate biosynthesis, valine/L-aspartate => pantothenate (module M00119, partly present):
Step 1: L-Valine <=> 3-Methyl-2-oxobutanoic acid. Reaction R01214 (103484883, 103487805), as in step 5 of module M00019.
Step 2: 3-Methyl-2-oxobutanoic acid <=> 2-Dehydropantoate. 5,10-Methylenetetrahydrofolate + 3-Methyl-2-oxobutanoic acid + H2O <=> Tetrahydrofolate + 2-Dehydropantoate (R01226, EC 2.1.2.11). Catalysed by 3-methyl-2-oxobutanoate hydroxymethyltransferase: 103489751, 103491726.
Step 3: 2-Dehydropantoate <=> (R)-Pantoate. Reaction R02472. No gene is listed for this step.
Step 4: New starting compound: L-Aspartate <=> beta-Alanine. L-Aspartate <=> beta-Alanine + CO2 (R00489, EC 4.1.1.15). Catalysed by glutamate decarboxylase: 103501361, 103502192, 103504126.
Step 5: (R)-Pantoate + beta-Alanine <=> Pantothenate. ATP + (R)-Pantoate + beta-Alanine <=> AMP + Diphosphate + Pantothenate (R02473, EC 6.3.2.1). Catalysed by pantoate--beta-alanine ligase: 103502785.
